EMBL GEMs Eggerthella lenta DSM 2243: Exchange and demand reactions
Organism: Eggerthella lenta DSM 2243
112 reactions.

Boundary reactions, extracellular space, both ways: H2O; Meso-2,6-Diaminoheptanedioate; H+; 2-Phosphoglycolate; L-Leucine; 3'-AMP; 3-Oxoadipate; L-alanine-D-glutamate-meso-2,6-diaminoheptanedioate; 4-Aminobenzoate; L-Alanine; Chloride; L-Arabinose; L Arabinitol; 4-Aminobutanoate; Acetaldehyde; Choline; N-Acetylneuraminate; Phosphate; Riboflavin; Ammonium; Adenine; 2-Oxoglutarate; D-Alanyl-D-alanine; L-Asparagine; D-Alanine; L-Glutamine; Glycine; L-Serine; L-Threonine; L-Arginine; Cys-Gly; N-Acetyl-D-glucosamine(anhydrous)N-Acetylmuramic acid; Fe3+; Ornithine; Potassium; L-Proline; Calcium; Citrate; Magnesium; Mn2+; Co2+; Zinc; Succinate; Formate; CO2; Core oligosaccharide lipid A; L-Carnitine; Cytosine; Crotonobetaine; Cu2+; O2; L-Glutamate; Diacetyl; Decanoate (n-C10:0); Dihydroxyacetone; D-Serine; Ethanolamine; Fe2+; D-Galactose; Reduced glutathione; D-Glucuronate; Glycerol 3-phosphate; Glycine betaine; 4-Amino-4-deoxy-L-arabinose modified core oligosaccharide lipid A (G. metallireducens, variant 1); Oxidized glutathione; Hydrogen peroxide; Guanine; Hydrogen sulfide; 4-Hydroxyphenylacetate; Hypoxanthine; Hexanoate (n-C6:0); Isocitrate; Indole 3 acetaldehyde; L-Isoleucine; Indole; Lactose; Two linked disacharide pentapeptide murein units (uncrosslinked, middle of chain); Two disacharide linked murein units, pentapeptide crosslinked tetrapeptide (A2pm->D-ala) (middle of chain); Three disacharide linked murein units (pentapeptide crosslinked tetrapeptide (A2pm->D-ala) tetrapeptide corsslinked tetrapeptide (A2pm->D-ala)) (middle of chain); Two disacharide linked murein units, tetrapeptide corsslinked tetrapeptide (A2pm->D-ala) (middle of chain); Three disacharide linked murein units (tetrapeptide crosslinked tetrapeptide (A2pm->D-ala) & tetrapeptide corsslinked tetrapeptide (A2pm->D-ala)) (middle of chain); Two linked disacharide pentapeptide and tetrapeptide murein units (uncrosslinked, middle of chain); Two linked disacharide tetrapeptide murein units (uncrosslinked, middle of chain); Two linked disacharide tetrapeptide and tripeptide murein units (uncrosslinked, middle of chain); Two linked disacharide pentapeptide and tripeptide murein units (uncrosslinked, middle of chain); L-Methionine; Molybdate; Nitrite; Nitrate; (O16 antigen)x4 core oligosaccharide lipid A; Octanoate (n-C8:0); Phenylacetic acid; (R)-Pantothenate; Propionate (n-C3:0); Putrescine; Pyridoxamine; Sulfate; Urate; L-Valine; Spermidine; Salmochelin-S4-Fe-III; Salmochelin-S4; Sulfite; Sulfur; Tetrathionate; Thiosulfate; Trithionate; Uracil; Xanthine.
Boundary reactions, cytosol, leaves the system: 4-Hydroxy-benzyl alcohol; Bis-molybdopterin guanine dinucleotide; Siroheme.